Bradyrhizobium japonicum_GCF_001887695.1 (jmcamza/biotech-strains-gems): Transport
Organism: Bradyrhizobium japonicum
86 reactions and 109 genes.
The model file names no subsystems; reactions are grouped by the subsystem or pathway that their identifiers have in BiGG, VMH, KEGG or MetaCyc, so a group may be only a fragment of its pathway.

- ATP [cytosol] + H2O [cytosol] + R Acetoin [extracellular space] → ADP [cytosol] + H+ [cytosol] + Phosphate [cytosol] + R Acetoin [cytosol]. Acetoin transport via ABC system, no gene assigned.
- Adenosine [extracellular space] + H+ [extracellular space] → Adenosine [cytosol] + H+ [cytosol]. Adenosine transport in via proton symport, encoded by WP_071912543.1.
- ATP [cytosol] + H2O [cytosol] + L-Alanine [extracellular space] → ADP [cytosol] + L-Alanine [cytosol] + H+ [cytosol] + Phosphate [cytosol]. L-alanine transport via ABC system, encoded by WP_063982179.1 and WP_071909939.1 and WP_071912027.1 and WP_071916856.1 and WP_071916857.1.
- ATP [cytosol] + H2O [cytosol] + L-Arabinose [extracellular space] → ADP [cytosol] + L-Arabinose [cytosol] + H+ [cytosol] + Phosphate [cytosol]. L-arabinose transport via ABC system (EC 3.6.3.17), encoded by WP_071915497.1 or (WP_063981792.1 and WP_063981793.1 and WP_071917285.1).
- L-Arabinose [extracellular space] + H+ [extracellular space] ⇌ L-Arabinose [cytosol] + H+ [cytosol]. L-arabinose transport via proton symport, encoded by WP_071912958.1.
- ATP [cytosol] + H2O [cytosol] + L-Aspartate [extracellular space] → ADP [cytosol] + L-Aspartate [cytosol] + H+ [cytosol] + Phosphate [cytosol]. L-aspartate transport via ABC system (EC 3.6.3.21), encoded by WP_011082869.1 and WP_071909466.1 and WP_071914905.1 and WP_071914909.1.
- L-Aspartate [extracellular space] + H+ [extracellular space] ⇌ L-Aspartate [cytosol] + H+ [cytosol]. L aspartate reversible transport via proton symport, encoded by WP_071908419.1.
- ATP [cytosol] + H2O [cytosol] + Butanesulfonate [extracellular space] → ADP [cytosol] + H+ [cytosol] + Phosphate [cytosol] + Butanesulfonate [cytosol]. Butanesulfonate transport via ABC system, encoded by WP_063981932.1 and WP_071909010.1 and WP_071915518.1.
- Calcium [cytosol] + H+ [extracellular space] ⇌ H+ [cytosol] + Calcium [extracellular space]. Calcium transport inout via proton antiporter, encoded by WP_028151678.1.
- Cadmium [cytosol] + H+ [extracellular space] + Potassium [extracellular space] → H+ [cytosol] + Potassium [cytosol] + Cadmium [extracellular space]. Cadminum transport out via antiport, no gene assigned.
- ATP [cytosol] + H2O [cytosol] + Choline sulfate [extracellular space] → ADP [cytosol] + H+ [cytosol] + Phosphate [cytosol] + Choline sulfate [cytosol]. Choline sulfate transport in via ABC system, no gene assigned.
- Co2+ [cytosol] ⇌ Co2+ [extracellular space]. Cobalt (Co+2) transport via diffusion (extracellular to cytoplasm), encoded by WP_071915189.1.
- ATP [cytosol] + H2O [cytosol] + Crotonobetaine [extracellular space] → ADP [cytosol] + Crotonobetaine [cytosol] + H+ [cytosol] + Phosphate [cytosol]. Crotonobetaine transport in via ABC system, no gene assigned.
- ATP [cytosol] + Cu2+ [cytosol] + H2O [cytosol] → ADP [cytosol] + H+ [cytosol] + Phosphate [cytosol] + Cu2+ [extracellular space]. Copper export via ATPase (EC 3.6.3.4), encoded by WP_071908838.1 or WP_071913418.1.
- Cytidine [extracellular space] + H+ [extracellular space] → Cytidine [cytosol] + H+ [cytosol]. Cytidine transport in via proton symport, encoded by WP_071912543.1.
- H+ [extracellular space] + Diacetyl [cytosol] → H+ [cytosol] + Diacetyl [extracellular space]. Diacetyl transport out via proton antiport, no gene assigned.
- H+ [extracellular space] + Dextrin [extracellular space] → H+ [cytosol] + Dextrin [cytosol]. Dextrin transport in via proton symport, no gene assigned.
- 1-deoxy-D-xylulose [extracellular space] ⇌ 1-deoxy-D-xylulose [periplasm]. 1-deoxy-d-xyluose transport, no gene assigned.
- ATP [cytosol] + H2O [cytosol] + Ethanesulfonate [extracellular space] → ADP [cytosol] + H+ [cytosol] + Phosphate [cytosol] + Ethanesulfonate [cytosol]. Ethanesulfonate transport via ABC system, encoded by WP_063981932.1 and WP_071909010.1 and WP_071915518.1.
- ATP [cytosol] + H2O [cytosol] + Fe2+ [extracellular space] → ADP [cytosol] + Fe2+ [cytosol] + H+ [cytosol] + Phosphate [cytosol]. Iron (II) transport via ABC system, encoded by WP_071908627.1 or WP_071910500.1 or WP_071915365.1.
- ATP [cytosol] + H2O [cytosol] + Fe3+ [extracellular space] → ADP [cytosol] + Fe3+ [cytosol] + H+ [cytosol] + Phosphate [cytosol]. Iron (III) transport via ABC system (EC 3.6.3.30), encoded by WP_071915365.1.
- Fe3+ [extracellular space] → Fe3+ [cytosol]. Ferric iron uptake, plasma membrane, encoded by WP_071913892.1.
- Phosphoenolpyruvate [cytosol] + D-Fructose [extracellular space] → D-Fructose 1-phosphate [cytosol] + Pyruvate [cytosol]. D-fructose transport via PEP:Pyr PTS, encoded by ptsN or (ptsN and WP_063980570.1 and WP_063980739.1).
- Fumarate [extracellular space] + H+ [extracellular space] ⇌ Fumarate [cytosol] + H+ [cytosol]. Fumarate reversible transport via symport, encoded by WP_063983546.1.
- ATP [cytosol] + H2O [cytosol] + D-Galactose [extracellular space] → ADP [cytosol] + D-Galactose [cytosol] + H+ [cytosol] + Phosphate [cytosol]. D-galactose transport via ABC system (EC 3.6.3.17), encoded by QIH94_RS26140 and WP_063983244.1 and WP_071915384.1.
- D-Galactonate [extracellular space] + H+ [extracellular space] ⇌ D-Galactonate [cytosol] + H+ [cytosol]. D-galactonate transport via proton symport, reversible, encoded by WP_071909078.1.
- H+ [extracellular space] + D Galactarate [extracellular space] → H+ [cytosol] + D Galactarate [cytosol]. Galactarate transport in via proton symport, encoded by WP_071912162.1.
- D-Galactose [extracellular space] + H+ [extracellular space] → D-Galactose [cytosol] + H+ [cytosol]. D galactose transport in via proton symport, encoded by WP_071912958.1.
- Phosphoenolpyruvate [cytosol] + Galactitol [extracellular space] → Galactitol 1-phosphate [cytosol] + Pyruvate [cytosol]. Galactitol transport via PEP:Pyr PTS, no gene assigned.
- D-Galacturonate [extracellular space] + H+ [extracellular space] ⇌ D-Galacturonate [cytosol] + H+ [cytosol]. D-galacturonate transport via proton symport, reversible, encoded by WP_071909078.1.
- ATP [cytosol] + H2O [cytosol] + D-Glucose [extracellular space] → ADP [cytosol] + D-Glucose [cytosol] + H+ [cytosol] + Phosphate [cytosol]. D-glucose transport via ABC system (EC 3.6.3.17), encoded by (QIH94_RS26140 and WP_063983244.1 and WP_071915384.1) or (WP_071909886.1 and WP_071913821.1 and WP_071917637.1).
- D-Glucuronate [extracellular space] + H+ [extracellular space] ⇌ D-Glucuronate [cytosol] + H+ [cytosol]. D-glucuronate transport via proton symport, reversible, encoded by WP_071909078.1.
- ATP [cytosol] + H2O [cytosol] + L-Glutamine [extracellular space] → ADP [cytosol] + L-Glutamine [cytosol] + H+ [cytosol] + Phosphate [cytosol]. L-glutamine transport via ABC system (EC 3.6.3.21), encoded by (QIH94_RS02580 and WP_063983178.1 and WP_071916405.1) or (WP_011084494.1 and WP_014497665.1 and WP_071914695.1 and WP_071914842.1).
- ATP [cytosol] + H2O [cytosol] + L-Glutamate [extracellular space] → ADP [cytosol] + L-Glutamate [cytosol] + H+ [cytosol] + Phosphate [cytosol]. L-glutamate transport via ABC system (EC 3.6.3.21), encoded by (WP_028149547.1 and WP_071910033.1) or (WP_011082869.1 and WP_071909466.1 and WP_071914905.1 and WP_071914909.1).
- L-Glutamate [extracellular space] + H+ [extracellular space] ⇌ L-Glutamate [cytosol] + H+ [cytosol]. L glutamate transport via proton symport  reversible, encoded by WP_071908419.1.
- L-Glutamate [extracellular space] + Sodium [extracellular space] → L-Glutamate [cytosol] + Sodium [cytosol]. Na+/glutamate symport, encoded by WP_071908419.1.
- Glycerol 3-phosphate [extracellular space] + H+ [extracellular space] → Glycerol 3-phosphate [cytosol] + H+ [cytosol]. Glycerol 3 phosphate transport in via proton symport, encoded by WP_071910471.1.
- ATP [cytosol] + H2O [cytosol] + Glycine [periplasm] → ADP [cytosol] + Glycine [cytosol] + H+ [cytosol] + Phosphate [cytosol]. Glycine transport via ABC system, encoded by WP_063983419.1 and WP_071914130.1 and WP_071914132.1 and WP_071915769.1.
- Glycine betaine [extracellular space] + H+ [extracellular space] ⇌ Glycine betaine [cytosol] + H+ [cytosol]. Glycine betaine transport via proton symport, reversible, no gene assigned.
- ATP [cytosol] + H2O [cytosol] + Glycerol 3-phosphate [extracellular space] → ADP [cytosol] + Glycerol 3-phosphate [cytosol] + H+ [cytosol] + Phosphate [cytosol]. Sn-Glycerol 3-phosphate transport via ABC system (EC 3.6.3.20), encoded by (WP_028151054.1 and WP_028151661.1 and WP_039155822.1 and WP_071915996.1) or (WP_063980179.1 and WP_063980180.1 and WP_071914936.1 and WP_071917066.1).
- ATP [cytosol] + H2O [cytosol] + Hexanesulfonate [extracellular space] → ADP [cytosol] + H+ [cytosol] + Phosphate [cytosol] + Hexanesulfonate [cytosol]. Hexanesulfonate transport via ABC system, encoded by WP_063981932.1 and WP_071909010.1 and WP_071915518.1.
- Hg2+ [extracellular space] ⇌ Hg2+ [cytosol]. Mercury transport, no gene assigned.
- H+ [extracellular space] + 4-Hydroxyphenylacetate [extracellular space] ⇌ H+ [cytosol] + 4-Hydroxyphenylacetate [cytosol]. Ydroxyphenylacetate transport in via proton symporter, encoded by WP_071917212.1.
- ATP [cytosol] + H2O [cytosol] + L-Isoleucine [extracellular space] → ADP [cytosol] + H+ [cytosol] + L-Isoleucine [cytosol] + Phosphate [cytosol]. L-isoleucine transport via ABC system, encoded by WP_063982179.1 and WP_071909939.1 and WP_071912027.1 and WP_071916856.1 and WP_071916857.1.
- H+ [extracellular space] + Myo-Inositol [extracellular space] ⇌ H+ [cytosol] + Myo-Inositol [cytosol]. Inositol transport in via proton symport, encoded by WP_071912958.1.
- ATP [cytosol] + H2O [cytosol] + Isethionate [extracellular space] → ADP [cytosol] + H+ [cytosol] + Phosphate [cytosol] + Isethionate [cytosol]. Isethionate transport via ABC system, encoded by WP_063981932.1 and WP_071909010.1 and WP_071915518.1.
- ATP [cytosol] + H2O [cytosol] + Potassium [extracellular space] → ADP [cytosol] + H+ [cytosol] + Potassium [cytosol] + Phosphate [cytosol]. Potassium ABC transporter (EC 3.6.3.12), encoded by WP_063981392.1 and WP_071910109.1 and WP_071910111.1.
- Potassium [extracellular space] → Potassium [cytosol]. Potassium transport via uniport (facilitated diffusion), encoded by WP_071912352.1.
- ATP [cytosol] + H2O [cytosol] + L-Cysteate [extracellular space] → ADP [cytosol] + H+ [cytosol] + Phosphate [cytosol] + L-Cysteate [cytosol]. Cysteate transport via ABC system, encoded by WP_063981932.1 and WP_071909010.1 and WP_071915518.1.
- ATP [cytosol] + H2O [cytosol] + L-Leucine [extracellular space] → ADP [cytosol] + H+ [cytosol] + L-Leucine [cytosol] + Phosphate [cytosol]. L-leucine transport via ABC system, encoded by WP_063982179.1 and WP_071909939.1 and WP_071912027.1 and WP_071916856.1 and WP_071916857.1.
- L-Lactate [cytosol] + H+ [extracellular space] → H+ [cytosol] + L-Lactate [extracellular space]. L LACt3, encoded by WP_071913444.1.
- L-Lysine [cytosol] + H+ [extracellular space] → H+ [cytosol] + L-Lysine [extracellular space]. L lysine transport out via proton antiport reversible, encoded by WP_071909626.1.
- H+ [extracellular space] + L-Malate [extracellular space] ⇌ H+ [cytosol] + L-Malate [cytosol]. L malate reversible transport via proton symport, encoded by WP_063983546.1.
- H+ [periplasm] + L-Malate [periplasm] ⇌ H+ [cytosol] + L-Malate [cytosol]. Malate transport via diffusion (periplasm to cytosol), no gene assigned.
- ATP [cytosol] + H2O [cytosol] + Maltose [extracellular space] → ADP [cytosol] + H+ [cytosol] + Maltose [cytosol] + Phosphate [cytosol]. Maltose transport via ABC system (EC 3.6.3.19), encoded by (QIH94_RS26140 and WP_063983244.1 and WP_071915384.1) or (WP_071909886.1 and WP_071913821.1 and WP_071917637.1) or (WP_028151054.1 and WP_028151661.1 and WP_039155822.1 and WP_071915996.1).
- ATP [cytosol] + H2O [cytosol] + Maltoheptaose [extracellular space] → ADP [cytosol] + H+ [cytosol] + Maltoheptaose [cytosol] + Phosphate [cytosol]. MALTHPabc, encoded by WP_071909886.1 and WP_071913821.1 and WP_071917637.1.
- ATP [cytosol] + H2O [cytosol] + Maltotriose [extracellular space] → ADP [cytosol] + H+ [cytosol] + Maltotriose [cytosol] + Phosphate [cytosol]. Maltotriose transport via ABC system (EC 3.6.3), encoded by QIH94_RS26140 and WP_063983244.1 and WP_071915384.1.
- ATP [cytosol] + H2O [cytosol] + Melibiose [extracellular space] → ADP [cytosol] + H+ [cytosol] + Melibiose [cytosol] + Phosphate [cytosol]. Melibiose transport via ABC system (import), encoded by QIH94_RS26140 and WP_063983244.1 and WP_071915384.1.
- ATP [cytosol] + H2O [cytosol] + L-Methionine [extracellular space] → ADP [cytosol] + H+ [cytosol] + L-Methionine [cytosol] + Phosphate [cytosol]. L-methionine transport via ABC system, encoded by WP_028153283.1 and WP_071914028.1 and WP_071917461.1.
- Magnesium [extracellular space] → Magnesium [cytosol]. Magnesium transport in/out via permease (no H+), encoded by WP_028150524.1 or WP_071915189.1.
- H+ [extracellular space] + Mn2+ [extracellular space] → H+ [cytosol] + Mn2+ [cytosol]. Manganese transport in via proton symport, encoded by WP_071913215.1 or WP_071917318.1.
- ATP [cytosol] + H2O [cytosol] + Methanesulfonate [extracellular space] → ADP [cytosol] + H+ [cytosol] + Methanesulfonate [cytosol] + Phosphate [cytosol]. Methanesulfonate transport via ABC system, encoded by WP_063981932.1 and WP_071909010.1 and WP_071915518.1.
- Sodium [cytosol] + 2 H+ [extracellular space] → 2 H+ [cytosol] + Sodium [extracellular space]. Sodium proton antiporter (H:NA is 2), encoded by WP_071911568.1.
- ATP [cytosol] + H2O [cytosol] + Nickel [extracellular space] → ADP [cytosol] + H+ [cytosol] + Nickel [cytosol] + Phosphate [cytosol]. Nickel transport via ABC system (EC 3.6.3.24), encoded by WP_071909941.1.
- Phthiocerol dimycocerosate A (Mtb) [cytosol] → Phthiocerol dimycocerosate A (Mtb) [extracellular space]. Pdima translocase, no gene assigned.
- ATP [cytosol] + H2O [cytosol] + Phosphate [extracellular space] → ADP [cytosol] + H+ [cytosol] + 2 Phosphate [cytosol]. Phosphate transport via ABC system (EC 3.6.3.27), encoded by WP_063979878.1 and WP_063979879.1 and WP_063979880.1 and WP_063985930.1.
- 3 Sodium [extracellular space] + Phosphate [extracellular space] → 3 Sodium [cytosol] + Phosphate [cytosol]. Phosphate transport in/out via three Na+ symporter, encoded by WP_028153335.1.
- ATP [cytosol] + H2O [cytosol] + Putrescine [extracellular space] → ADP [cytosol] + H+ [cytosol] + Phosphate [cytosol] + Putrescine [cytosol]. Putrescine transport via ABC system (EC 3.6.3.31), encoded by (WP_028151664.1 and WP_071909769.1 and WP_071909770.1 and WP_071915121.1) or (WP_063982310.1 and WP_071909708.1 and WP_071912602.1 and WP_071916526.1).
- Putrescine [cytosol] + Agmatine [periplasm] ⇌ Agmatine [cytosol] + Putrescine [periplasm]. Agmatine/putrescine antiporter (periplasm), encoded by WP_071915304.1.
- ATP [cytosol] + H2O [cytosol] + D-Ribose [extracellular space] → ADP [cytosol] + H+ [cytosol] + Phosphate [cytosol] + D-Ribose [cytosol]. D-ribose transport via ABC system (EC 3.6.3.17), encoded by (WP_071909886.1 and WP_071913821.1 and WP_071917637.1) or (WP_071915510.1 and WP_071915511.1 and WP_071915512.1 and WP_071915513.1).
- H+ [extracellular space] + Shikimate [extracellular space] ⇌ H+ [cytosol] + Shikimate [cytosol]. SKMt2, encoded by WP_071912803.1.
- H+ [extracellular space] + Sulfate [extracellular space] → H+ [cytosol] + Sulfate [cytosol]. Sulfate transport in via proton symport, encoded by WP_071909585.1 or WP_071910459.1.
- ATP [cytosol] + H2O [cytosol] + Spermidine [extracellular space] → ADP [cytosol] + H+ [cytosol] + Phosphate [cytosol] + Spermidine [cytosol]. Spermidine transport via ABC system (EC 3.6.3.31), encoded by WP_063982310.1 and WP_071909708.1 and WP_071912602.1 and WP_071916526.1.
- Sulfur [extracellular space] ⇌ Sulfur [cytosol]. Sulfur diffusion, spontaneous (no gene).
- ATP [cytosol] + H2O [cytosol] + Sulfoacetate [extracellular space] → ADP [cytosol] + H+ [cytosol] + Phosphate [cytosol] + Sulfoacetate [cytosol]. Sulfoacetate transport via ABC system, encoded by WP_063981932.1 and WP_071909010.1 and WP_071915518.1.
- ATP [cytosol] + H2O [cytosol] + Sulfate [extracellular space] → ADP [cytosol] + H+ [cytosol] + Phosphate [cytosol] + Sulfate [cytosol]. Sulfate transport via ABC system (EC 3.6.3.25), encoded by WP_071909250.1.
- Succinate [cytosol] + L-tartrate [extracellular space] ⇌ L-tartrate [cytosol] + Succinate [extracellular space]. Tartrate/succinate antiporter, encoded by WP_071914030.1.
- ATP [cytosol] + H2O [cytosol] + Taurine [extracellular space] → ADP [cytosol] + H+ [cytosol] + Phosphate [cytosol] + Taurine [cytosol]. Taurine transport via ABC system (EC 3.6.3.36), encoded by (WP_063981932.1 and WP_071909010.1 and WP_071915518.1) or (WP_071908426.1 and WP_071912244.1 and WP_071915519.1).
- H+ [extracellular space] + Thymidine [extracellular space] → H+ [cytosol] + Thymidine [cytosol]. Thymidine transport in via proton symport, encoded by WP_071912543.1.
- H+ [extracellular space] + Thymine [extracellular space] ⇌ H+ [cytosol] + Thymine [cytosol]. Thymine transport inout via proton symport, no gene assigned.
- ATP [cytosol] + H2O [cytosol] + Trehalose [extracellular space] → ADP [cytosol] + H+ [cytosol] + Phosphate [cytosol] + Trehalose [cytosol]. Trehalose  transport via ABC system, encoded by WP_071909886.1 and WP_071913821.1 and WP_071917637.1.
- ATP [cytosol] + H2O [cytosol] + Thiosulfate [extracellular space] → ADP [cytosol] + H+ [cytosol] + Phosphate [cytosol] + Thiosulfate [cytosol]. Thiosulfate transport via ABC system (EC 3.6.3.25), encoded by WP_071909250.1.
- H+ [extracellular space] + Uracil [extracellular space] → H+ [cytosol] + Uracil [cytosol]. Uracil transport in via proton symport, encoded by WP_071909717.1.
- ATP [cytosol] + H2O [cytosol] + L-Valine [extracellular space] → ADP [cytosol] + H+ [cytosol] + Phosphate [cytosol] + L-Valine [cytosol]. L-valine transport via ABC system, encoded by WP_063982179.1 and WP_071909939.1 and WP_071912027.1 and WP_071916856.1 and WP_071916857.1.
- ATP [cytosol] + H2O [cytosol] + D-Xylose [extracellular space] → ADP [cytosol] + H+ [cytosol] + Phosphate [cytosol] + D-Xylose [cytosol]. D-xylose transport via ABC system, encoded by (QIH94_RS28715 and WP_063985925.1 and WP_071915424.1) or (WP_014496603.1 and WP_063984477.1 and WP_071915505.1) or (WP_071909886.1 and WP_071913821.1 and WP_071917637.1).
- H+ [extracellular space] + D-Xylose [extracellular space] → H+ [cytosol] + D-Xylose [cytosol]. D-xylose transport in via proton symport, encoded by WP_071912958.1.

Genes: WP_071912543.1, WP_071915304.1, WP_063982179.1, WP_071909939.1, WP_071912027.1, WP_071916856.1, WP_071916857.1, WP_071915497.1, WP_063981792.1, WP_063981793.1, WP_071917285.1, WP_071912958.1, WP_011082869.1, WP_071909466.1, WP_071914905.1, WP_071914909.1, WP_071908419.1, WP_063981932.1, WP_071909010.1, WP_071915518.1, WP_028151678.1, WP_071915189.1, WP_071908838.1, WP_071913418.1, WP_071908627.1, WP_071910500.1, WP_071915365.1, WP_071913892.1, ptsN, WP_063980570.1, WP_063980739.1, WP_063983546.1, QIH94_RS26140, WP_063983244.1, WP_071915384.1, WP_071909078.1, WP_071912162.1, WP_071909886.1, WP_071913821.1, WP_071917637.1, QIH94_RS02580, WP_063983178.1, WP_071916405.1, WP_011084494.1, WP_014497665.1, WP_071914695.1, WP_071914842.1, WP_028149547.1, WP_071910033.1, WP_071910471.1, WP_063983419.1, WP_071914130.1, WP_071914132.1, WP_071915769.1, WP_028151054.1, WP_028151661.1, WP_039155822.1, WP_071915996.1, WP_063980179.1, WP_063980180.1, WP_071914936.1, WP_071917066.1, WP_071917212.1, WP_063981392.1, WP_071910109.1, WP_071910111.1, WP_071912352.1, WP_071913444.1, WP_071909626.1, WP_028153283.1, WP_071914028.1, WP_071917461.1, WP_028150524.1, WP_071913215.1, WP_071917318.1, WP_071911568.1, WP_071909941.1, WP_063979878.1, WP_063979879.1, WP_063979880.1, WP_063985930.1, WP_028153335.1, WP_028151664.1, WP_071909769.1, WP_071909770.1, WP_071915121.1, WP_063982310.1, WP_071909708.1, WP_071912602.1, WP_071916526.1, WP_071915510.1, WP_071915511.1, WP_071915512.1, WP_071915513.1, WP_071912803.1, WP_071909585.1, WP_071910459.1, WP_071909250.1, WP_071914030.1, WP_071908426.1, WP_071912244.1, WP_071915519.1, WP_071909717.1, QIH94_RS28715, WP_063985925.1, WP_071915424.1, WP_014496603.1, WP_063984477.1, WP_071915505.1